A KEGG organism pathway
Organism: Flavobacterium psychrophilum Z2 (Prokaryotes > Bacteria > Bacteroidota > Flavobacterium)
Derived from the reference map by orthology, which does not show that the pathway is active here.

Reactions:
- UDP-glucose => UDP-glucuronate. UDP-glucose + H2O + 2 NAD+ <=> UDP-glucuronate + 2 NADH + 2 H+ (R00286, EC 1.1.1.22). Catalysed by UDPglucose 6-dehydrogenase: AMR72_13835.
- L-Galactose => L-Galactono-1,4-lactone. L-Galactose + NAD+ <=> L-Galactono-1,4-lactone + NADH + H+ (R07675, EC 1.1.1.122). Catalysed by D-threo-aldose 1-dehydrogenase: AMR72_15910.

Name of this pathway: Ascorbate and aldarate metabolism - Flavobacterium psychrophilum Z2
KEGG pathway fpsz00053
Class: Metabolism > Carbohydrate metabolism
